One subsystem of MALME_3M (SysBioChalmers/EnzymeConstrained_humanModels), a genome-scale metabolic model of Homo sapiens: 4 reactions and 5 genes.

1. Lecithin Retinol Acyltransferase (11-Cis), EC 1.14.14.1
   11-cis-retinol + PC-LD pool -> 2-lysolecithin pool + retinyl-ester  (cytosol)
   Evidence: PMID 1503811

2. Retinol Dehydrogenase (9-Cis, NADPH), EC 1.1.1.105
   9-cis-retinol + NADP+ -> 9-cis-retinal + H+ + NADPH  (cytosol)
   Genes: RDH11 or RDH8 or RDH12 or RDH13 or RDH14
   Evidence: PMID 12226107, 12372410, 12435598, 1503811, 15258582, 15322982

3. RE1906, EC 2.5.1.18
   9-cis-retinal + H+ + NADPH + O2 -> 4-OH-retinal + H2O + NADP+  (cytosol)
   Evidence: PMID 9647871

4. RE1905, EC 2.5.1.18
   11-cis-retinal + H+ + NADPH + O2 -> 4-OH-9-cis-retinal + H2O + NADP+  (cytosol)
   Evidence: PMID 9647871

Subsystem: Vitamin A metabolism